Pantothenate and CoA biosynthesis - Pseudomonas putida KT2440
KEGG pathway ppu00770
Organism: Pseudomonas putida KT2440 (Prokaryotes > Bacteria > other Gammaproteobacteria > Pseudomonas)
Genes are placed on KEGG's reference pathway by orthology. The organism may not use every step.
Class: Metabolism > Metabolism of cofactors and vitamins

Coenzyme A biosynthesis, pantothenate => CoA (module M00120, complete in this genome)
1) Pantothenate => D-4'-Phosphopantothenate. ATP + Pantothenate <=> ADP + D-4'-Phosphopantothenate (R03018, EC 2.7.1.33). Catalysed by type III pantothenate kinase: coaX (PP_0438).
2) D-4'-Phosphopantothenate => (R)-4'-Phosphopantothenoyl-L-cysteine. CTP + D-4'-Phosphopantothenate + L-Cysteine <=> CMP + Diphosphate + (R)-4'-Phosphopantothenoyl-L-cysteine (R04231, EC 6.3.2.5). Catalysed by phosphopantothenoylcysteine decarboxylase / phosphopantothenate---cysteine ligase: dfp (PP_5285).
3) (R)-4'-Phosphopantothenoyl-L-cysteine => Pantetheine 4'-phosphate. (R)-4'-Phosphopantothenoyl-L-cysteine <=> Pantetheine 4'-phosphate + CO2 (R03269, EC 4.1.1.36). Catalysed by phosphopantothenoylcysteine decarboxylase / phosphopantothenate---cysteine ligase: dfp.
4) Pantetheine 4'-phosphate <=> Dephospho-CoA. ATP + Pantetheine 4'-phosphate <=> Diphosphate + Dephospho-CoA (R03035, EC 2.7.7.3). Catalysed by pantetheine-phosphate adenylyltransferase: coaD (PP_5123).
5) Dephospho-CoA => CoA. ATP + Dephospho-CoA <=> ADP + CoA (R00130, EC 2.7.1.24). Catalysed by dephospho-CoA kinase: coaE (PP_0631).

Pyrimidine degradation, uracil => beta-alanine, thymine => 3-aminoisobutanoate (module M00046, complete in this genome)
1) Uracil <=> 5,6-Dihydrouracil. 5,6-Dihydrouracil + NAD+ <=> Uracil + NADH + H+ (R00977, EC 1.3.1.1). Catalysed by dihydropyrimidine dehydrogenase (NAD+) subunit PreT: pydX (PP_4037); dihydropyrimidine dehydrogenase (NAD+) subunit PreA: pydA (PP_4038).
2) 5,6-Dihydrouracil => 3-Ureidopropionate. 5,6-Dihydrouracil + H2O <=> 3-Ureidopropionate (R02269, EC 3.5.2.2). Catalysed by dihydropyrimidinase: pydB (PP_4036).
3) 3-Ureidopropionate => beta-Alanine. 3-Ureidopropionate + H2O <=> beta-Alanine + CO2 + Ammonia (R00905, EC 3.5.1.6). Catalysed by beta-ureidopropionase / N-carbamoyl-L-amino-acid hydrolase: PP_0614, hyuC (PP_4034).
4) New starting compound: Thymine => (R)-5,6-Dihydrothymine. (R)-5,6-Dihydrothymine + NAD+ <=> Thymine + NADH + H+ (R11026, EC 1.3.1.1). Catalysed by dihydropyrimidine dehydrogenase (NAD+) subunit PreT: pydX; dihydropyrimidine dehydrogenase (NAD+) subunit PreA: pydA.
5) (R)-5,6-Dihydrothymine => (R)-3-Ureidoisobutyrate. (R)-5,6-Dihydrothymine + H2O <=> (R)-3-Ureidoisobutyrate (R03055, EC 3.5.2.2). Catalysed by dihydropyrimidinase: pydB.
6) (R)-3-Ureidoisobutyrate => (R)-3-Amino-2-methylpropanoate. (R)-3-Ureidoisobutyrate + H2O <=> (R)-3-Amino-2-methylpropanoate + CO2 + Ammonia (R04666, EC 3.5.1.6). Catalysed by beta-ureidopropionase / N-carbamoyl-L-amino-acid hydrolase: PP_0614, hyuC.

Pantothenate biosynthesis, valine/L-aspartate => pantothenate (module M00119, partly present)
1) L-Valine <=> 3-Methyl-2-oxobutanoic acid. L-Valine + 2-Oxoglutarate <=> 3-Methyl-2-oxobutanoic acid + L-Glutamate (R01214, EC 2.6.1.42). Catalysed by branched-chain amino acid aminotransferase: ilvE (PP_3511).
2) 3-Methyl-2-oxobutanoic acid => 2-Dehydropantoate. 5,10-Methylenetetrahydrofolate + 3-Methyl-2-oxobutanoic acid + H2O <=> Tetrahydrofolate + 2-Dehydropantoate (R01226, EC 2.1.2.11). Catalysed by 3-methyl-2-oxobutanoate hydroxymethyltransferase: panB (PP_4699).
3) 2-Dehydropantoate <=> (R)-Pantoate. (R)-Pantoate + NADP+ <=> 2-Dehydropantoate + NADPH + H+ (R02472, EC 1.1.1.169). Catalysed by 2-dehydropantoate 2-reductase: panE (PP_1351), PP_2325, PP_2998.
4) New starting compound: L-Aspartate => beta-Alanine. Reaction R00489. No gene is listed for this step.
5) (R)-Pantoate + beta-Alanine => Pantothenate. ATP + (R)-Pantoate + beta-Alanine <=> AMP + Diphosphate + Pantothenate (R02473, EC 6.3.2.1). Catalysed by pantoate--beta-alanine ligase: panC (PP_4700).

Further reactions
  Pantetheine 4'-phosphate <=> Dephospho-CoA. Dephospho-CoA + H2O <=> Pantetheine 4'-phosphate + AMP (R03036, EC 3.6.1.9). Catalysed by nucleoside triphosphate diphosphatase: mazG (PP_1657).
  CoA + Apo-[acyl-carrier protein] => Acyl-carrier protein + Adenosine 3',5'-bisphosphate. CoA + Apo-[acyl-carrier protein] <=> Adenosine 3',5'-bisphosphate + Acyl-carrier protein (R01625, EC 2.7.8.7). Catalysed by enterobactin synthetase component D / holo-[acyl-carrier protein] synthase: PP_1183.
  Acyl-carrier protein => Pantetheine 4'-phosphate + Apo-[acyl-carrier protein]. Acyl-carrier protein + H2O <=> Pantetheine 4'-phosphate + Apo-[acyl-carrier protein] (R01623, EC 3.1.4.14). Catalysed by acyl carrier protein phosphodiesterase: PP_0922.
  Pyruvate => (S)-2-Acetolactate. (S)-2-Acetolactate + CO2 <=> 2 Pyruvate (R00226, EC 2.2.1.6). Catalysed by acetolactate synthase I/II/III large subunit: PP_1157, PP_1394, PP_3365, ilvI (PP_4680); acetolactate synthase I/III small subunit: ilvH (PP_4679).
  (S)-2-Acetolactate => (R)-2,3-Dihydroxy-3-methylbutanoate. (R)-2,3-Dihydroxy-3-methylbutanoate + NADP+ <=> (S)-2-Acetolactate + NADPH + H+ (R04439, EC 1.1.1.86). Catalysed by ketol-acid reductoisomerase: ilvC (PP_4678).
  (R)-2,3-Dihydroxy-3-methylbutanoate => 3-Methyl-2-oxobutanoic acid. (R)-2,3-Dihydroxy-3-methylbutanoate <=> 3-Methyl-2-oxobutanoic acid + H2O (R04441, EC 4.2.1.9). Catalysed by dihydroxy-acid dehydratase: ilvD (PP_5128).
  Pantetheine => Pantetheine 4'-phosphate. ATP + Pantetheine <=> ADP + Pantetheine 4'-phosphate (R02971, EC 2.7.1.33). Catalysed by type III pantothenate kinase: coaX.
  N-((R)-Pantothenoyl)-L-cysteine => (R)-4'-Phosphopantothenoyl-L-cysteine. ATP + N-((R)-Pantothenoyl)-L-cysteine <=> ADP + (R)-4'-Phosphopantothenoyl-L-cysteine (R04391, EC 2.7.1.33). Catalysed by type III pantothenate kinase: coaX.

Modules complete in this genome
  Valine/isoleucine biosynthesis, pyruvate => valine / 2-oxobutanoate => isoleucine (M00019)
  Pyrimidine degradation, uracil => beta-alanine, thymine => 3-aminoisobutanoate (M00046)
  Coenzyme A biosynthesis, pantothenate => CoA (M00120)
